Lipids in Eubacterium dolichum DSM 3991
Subsystem of EMBL GEMs Eubacterium dolichum DSM 3991, a genome-scale metabolic model of Eubacterium dolichum DSM 3991. It holds 4 reactions and 2 genes.
The model file names no subsystems; reactions are grouped by the subsystem or pathway that their identifiers have in BiGG, VMH, KEGG or MetaCyc, so a group may be only a fragment of its pathway.

1. Acetyl CoA C acyltransferase  decanoyl CoA (ACACT5r_1), EC 2.3.1.16
   Acetyl-CoA + Decanoyl CoA <=> 3-Oxododecanoyl-CoA + Coenzyme A  (cytosol)

2. Acetyl CoA C acyltransferase  dodecanoyl CoA (ACACT6r_1)
   Acetyl-CoA + Dodecanoyl CoA n C120CoA <=> 3-Oxotetradecanoyl-CoA + Coenzyme A  (cytosol)

3. Acyl CoA dehydrogenase  decanoyl CoA (ACOAD4_1), EC 1.1.1, 1.3.99.3
   Nicotinamide adenine dinucleotide + Decanoyl CoA <=> Trans-Dec-2-enoyl-CoA + H+ + Nicotinamide adenine dinucleotide - reduced  (cytosol)
   Genes: EUBDOL_RS11970 [WP_004797431_1] or EUBDOL_RS09120 [WP_004800650_1]

4. Acyl CoA dehydrogenase  dodecanoyl CoA (ACOAD5_1)
   Nicotinamide adenine dinucleotide + Dodecanoyl CoA n C120CoA <=> H+ + Nicotinamide adenine dinucleotide - reduced + Trans Dodec 2 enoyl CoA  (cytosol)
   Genes: EUBDOL_RS11970 [WP_004797431_1] or EUBDOL_RS09120 [WP_004800650_1]